Cysteine Metabolism in Escherichia coli str. K-12 substr. MG1655
Subsystem of iJO1366 (dn8-bit/Muacc), a genome-scale metabolic model of Escherichia coli str. K-12 substr. MG1655. It holds 13 reactions and 25 genes.

reaction | equation | compartment | EC | gene rule | PMID
CYSDDS: D-cysteine desulfhydrase | D-Cysteine + H2O => Pyruvate + Hydrogen sulfide + Ammonium | cytoplasm | 4.4.1.15 | dcyD | -
CYSS: cysteine synthase | O-Acetyl-L-serine + Hydrogen sulfide => H+ + Acetate + L-Cysteine | cytoplasm | 2.5.1.47, 2.5.1.65 | cysK or cysM | -
CYSDS: Cysteine Desulfhydrase | H2O + L-Cysteine => Pyruvate + Hydrogen sulfide + Ammonium | cytoplasm | 4.1.99.1 | tnaA or metC | -
MCPST: 3-mercaptopyruvate sulfurtransferase | Hydrogen cyanide + Mercaptopyruvate => H+ + Pyruvate + Thiocyanate | cytoplasm | 2.8.1.2 | sseA | -
CYSSADS: L-cysteine sulfinic acid desulfurase | 3-Sulfino-L-alanine + 2 H+ => sulfur dioxide + L-Alanine | cytoplasm | 4.1.1.12 | csdA | -
AMPTASECG: alanyl aminopeptidase (cys-gly) | H2O + Cys-Gly => L-Cysteine + Glycine | cytoplasm | 3.4.11.2 | ((pepD or pepN) or pepA) or pepB | -
SADT2: Sulfate adenyltransferase | ATP + H2O + GTP + Sulfate => Adenosine 5'-phosphosulfate + Diphosphate + GDP + Phosphate | cytoplasm | 2.7.7.4 | cysN and cysD | -
ADSK: adenylyl-sulfate kinase | Adenosine 5'-phosphosulfate + ATP => H+ + ADP + 3'-Phosphoadenylyl sulfate | cytoplasm | 2.7.1.25 | cysC | -
PAPSR: phosphoadenylyl-sulfate reductase (thioredoxin) | Reduced thioredoxin + 3'-Phosphoadenylyl sulfate => 2 H+ + Oxidized thioredoxin + Adenosine 3',5'-bisphosphate + Sulfite | cytoplasm | 1.8.4.8 | (cysH and trxC) or (cysH and trxA) | -
BPNT: 3',5'-bisphosphate nucleotidase | Adenosine 3',5'-bisphosphate + H2O => AMP + Phosphate | cytoplasm | 3.1.3.7 | cysQ | -
SULRi: sulfite reductase (NADPH2) | 5 H+ + 3 NADPH + Sulfite => 3 NADP+ + Hydrogen sulfide + 3 H2O | cytoplasm | 1.8.2.2 | cysI and cysJ | -
PAPSR2: phosphoadenylyl-sulfate reductase (glutaredoxin) | glutaredoxin (reduced) + 3'-Phosphoadenylyl sulfate => 2 H+ + Adenosine 3',5'-bisphosphate + glutaredoxin (oxidized) + Sulfite | cytoplasm | 1.8.4.8 | (((cysH and grxA) or (cysH and grxB)) or (cysH and grxD)) or (cysH and grxC) | -
SERAT: serine O-acetyltransferase | L-Serine + Acetyl-CoA <=> CoA + O-Acetyl-L-serine | cytoplasm | 2.3.1.30 | cysE | -